s_thermophilus_LMD_9 (BioSystemsUM/lab_models): genome-scale metabolic model of an organism or community that the file does not name
File iCC431.xml in the GitHub repository BioSystemsUM/lab_models.

The model has 962 reactions, 794 metabolites and 430 genes. Metabolites by compartment: cytoplasm 656, extracellular 138.

Subsystems (reactions, genes):
- Transporters pathway: 214, 102
- Biosynthesis of antibiotics: 124, 118
- Biosynthesis of amino acids: 102, 95
- Drains pathway: 93, 0
- Purine metabolism: 65, 41
- Pyrimidine metabolism: 61, 30
- Fatty acid biosynthesis: 46, 11
- Exchange and demand reactions: 45, 0
- Carbon metabolism: 43, 50
- Fatty acid metabolism: 42, 11
- 2-Oxocarboxylic acid metabolism: 35, 24
- Cysteine and methionine metabolism: 33, 25
- Aminoacyl-tRNA biosynthesis: 23, 24
- Folate biosynthesis: 22, 12
- Phenylalanine, tyrosine and tryptophan biosynthesis: 21, 22
- Amino sugar and nucleotide sugar metabolism: 21, 19
- Spontaneous: 21, 3
- Reactions with no subsystem: 20, 30
- One carbon pool by folate: 18, 10
- Valine, leucine and isoleucine biosynthesis: 18, 12
- Glycine, serine and threonine metabolism: 18, 18
- Glycolysis / Gluconeogenesis: 18, 16
- Alanine, aspartate and glutamate metabolism: 15, 19
- Arginine biosynthesis: 15, 21
- Glycerophospholipid metabolism: 15, 8
- Biomass Pathway: 14, 17
- Pantothenate and CoA biosynthesis: 13, 12
- Galactose metabolism: 13, 12
- Pentose phosphate pathway: 12, 11
- Methane metabolism: 12, 9
- Arginine and proline metabolism: 11, 7
- Lysine biosynthesis: 11, 9
- Carbon fixation pathways in prokaryotes: 11, 12
- Pyruvate metabolism: 11, 16
- Nicotinate and nicotinamide metabolism: 11, 9
- Drug metabolism - other enzymes: 10, 8
- Carbon fixation in photosynthetic organisms: 10, 11
- Histidine metabolism: 10, 9
- Selenocompound metabolism: 9, 6
- Terpenoid backbone biosynthesis: 8, 7
- Biotin metabolism: 7, 4
- Glyoxylate and dicarboxylate metabolism: 7, 6
- Glycerolipid metabolism: 7, 4
- Vitamin B6 metabolism: 6, 3
- Fructose and mannose metabolism: 6, 5
- Degradation of aromatic compounds: 6, 2
- Nitrogen metabolism: 5, 6
- Biosynthesis of unsaturated fatty acids: 5, 5
- Porphyrin and chlorophyll metabolism: 5, 4
- Thiamine metabolism: 5, 4
- Monobactam biosynthesis: 5, 4
- Citrate cycle (TCA cycle): 5, 3
- Streptomycin biosynthesis: 5, 6
- Glutathione metabolism: 5, 4
- Propanoate metabolism: 5, 9
- Butanoate metabolism: 5, 6
- Starch and sucrose metabolism: 4, 4
- Polyketide sugar unit biosynthesis: 4, 5
- Inositol phosphate metabolism: 4, 2
- Valine, leucine and isoleucine degradation: 4, 2
- Aminobenzoate degradation: 3, 2
- Styrene degradation: 3, 2
- Phenylalanine metabolism: 3, 4
- D-Glutamine and D-glutamate metabolism: 3, 7
- Peptidoglycan biosynthesis: 3, 3
- Pentose and glucuronate interconversions: 3, 3
- Carbapenem biosynthesis: 3, 2
- Cyanoamino acid metabolism: 3, 3
- C5-Branched dibasic acid metabolism: 3, 5
- Glucosinolate biosynthesis: 3, 1
- Sulfur metabolism: 3, 4
- Drug metabolism - cytochrome P450: 3, 1
- Novobiocin biosynthesis: 2, 4
- Acarbose and validamycin biosynthesis: 2, 2
- Non enzymatic: 2, 0
- Riboflavin metabolism: 2, 1
- D-Alanine metabolism: 2, 4
- Naphthalene degradation: 2, 1
- Chloroalkane and chloroalkene degradation: 2, 1
- Tropane, piperidine and pyridine alkaloid biosynthesis: 2, 3
- Taurine and hypotaurine metabolism: 2, 2
- Xylene degradation: 2, 1
- Benzoate degradation: 2, 1
- Tyrosine metabolism: 2, 4
- Tryptophan metabolism: 1, 1
- Biosynthesis of ansamycins: 1, 1
- Biosynthesis of vancomycin group antibiotics: 1, 1
- Atrazine degradation: 1, 3
- Aflatoxin biosynthesis: 1, 4
- Tetracycline biosynthesis: 1, 4
- Synthesis and degradation of ketone bodies: 1, 1
- Retinol metabolism: 1, 1
- Phosphonate and phosphinate metabolism: 1, 1
- Chlorocyclohexane and chlorobenzene degradation: 1, 1
- Benzoxazinoid biosynthesis: 1, 2
- Isoquinoline alkaloid biosynthesis: 1, 3
- Ubiquinone and other terpenoid-quinone biosynthesis: 1, 3
- alpha-Linolenic acid metabolism: 1, 1
- Lipoic acid metabolism: 1, 1
- Ascorbate and aldarate metabolism: 1, 1

Biomass reaction e-Biomass reaction S thermophilus: 0.017 e-Teichuronic acid + 0.08 e-Lipoteichoic acid + 21.4967 ATP + 0.031 e-Teichoic acid + 0.01 e-Cofactor + 0.023 e-DNA + 0.034 e-Lipid + 0.46 e-Protein + 21.4967 H2O + 0.118 e-Peptidoglycan + 0.107 e-RNA + 0.12 e-Exopolysaccharide => 21.4967 ADP + 21.4967 Phosphate + 21.4967 H+